Cardiolipin Biosynthesis CL(a-13:0/a-13:0/a-17:0/18:2(9Z,11Z)) (SMP0043697, PW044601)

Organism: Homo sapiens
Category: Disease

Description:
Cardiolipin (CL) is an important component of the inner mitochondrial membrane where it constitutes about 20% of the total lipid composition. It is essential for the optimal function of numerous enzymes that are involved in mitochondrial energy metabolism. (Wikipedia) Cardiolipin biosynthesis occurs mainly in the mitochondria, but there also exists an alternative synthesis route for CDP-diacylglycerol that takes place in the endoplasmic reticulum. This second route may supplement this pathway. All membrane-localized enzymes are coloured dark green in the image. First, dihydroxyacetone phosphate (or glycerone phosphate) from glycolysis is used by the cytosolic enzyme glycerol-3-phosphate dehydrogenase [NAD(+)] to synthesize sn-glycerol 3-phosphate. Second, the mitochondrial outer membrane enzyme glycerol-3-phosphate acyltransferase esterifies an acyl-group to the sn-1 position of sn-glycerol 3-phosphate to form 1-acyl-sn-glycerol 3-phosphate (lysophosphatidic acid or LPA). Third, the enzyme 1-acyl-sn-glycerol-3-phosphate acyltransferase converts LPA into phosphatidic acid (PA or 1,2-diacyl-sn-glycerol 3-phosphate) by esterifying an acyl-group to the sn-2 position of the glycerol backbone. PA is then transferred to the inner mitochondrial membrane to continue cardiolipin synthesis. Fourth, magnesium-dependent phosphatidate cytidylyltransferase catalyzes the conversion of PA into CDP-diacylglycerol. Fifth, CDP-diacylglycerol--glycerol-3-phosphate 3-phosphatidyltransferase synthesizes phosphatidylglycerophosphate (PGP). Sixth, phosphatidylglycerophosphatase and protein-tyrosine phosphatase dephosphorylates PGP to form phosphatidylglycerol (PG). Last, cardiolipin synthase catalyzes the synthesis of cardiolipin by transferring a phosphatidyl group from a second CDP-diacylglycerol to PG. It requires a divalent metal cation cofactor. Newly synthesized cardiolipins undergo remodeling, a process carried out by the enzyme tafazzin. A mutated tafazzin gene disrupts this post-synthetic remodeling and causes Barth syndrome (BTHS), an X-linked human disease (PMID: 16973164). BTHS patients seem to lack acyl specificity and consequently, many potential cardiolipin species can exist (PMID: 16226238).

Reactions:
1. NADH + Dihydroxyacetone phosphate + Hydrogen Ion => NAD + Glycerol 3-phosphate; catalysed by Glycerol-3-phosphate dehydrogenase [NAD(+)], cytoplasmic (GPD1)
2. Anteisotridecanoyl-CoA + Glycerol 3-phosphate => Coenzyme A + LPA(a-13:0/0:0); catalysed by Glycerol-3-phosphate acyltransferase 1, mitochondrial (GPAM)
3. Anteisotridecanoyl-CoA + LPA(a-13:0/0:0) => Coenzyme A + PA(a-13:0/a-13:0); catalysed by 1-acyl-sn-glycerol-3-phosphate acyltransferase epsilon (AGPAT5)
4. Cytidine triphosphate + PA(a-13:0/a-13:0) => CDP-DG(a-13:0/a-13:0) + Pyrophosphate; catalysed by Phosphatidate cytidylyltransferase 2 (CDS2); EC 2.7.7.41
5. CDP-DG(a-13:0/a-13:0) + Glycerol 3-phosphate => Cytidine monophosphate + PGP(a-13:0/a-13:0); catalysed by CDP-diacylglycerol--glycerol-3-phosphate 3-phosphatidyltransferase, mitochondrial (PGS1); EC 2.7.8.5
6. Water + PGP(a-13:0/a-13:0) => Phosphate + PG(a-13:0/a-13:0); catalysed by Phosphatidylglycerophosphatase and protein-tyrosine phosphatase 1 (PTPMT1)
7. CDP-DG(a-17:0/18:2(9Z,11Z)) + PG(a-13:0/a-13:0) => Cytidine monophosphate + CL(a-13:0/a-13:0/a-17:0/18:2(9Z,11Z)); catalysed by Cardiolipin synthase (CRLS1)

Linked pathways:
Glycolysis via Dihydroxyacetone phosphate

Proteins:
Phosphatidate cytidylyltransferase 2 (CDS2, O95674); Cardiolipin synthase (CRLS1, Q9UJA2); CDP-diacylglycerol--glycerol-3-phosphate 3-phosphatidyltransferase, mitochondrial (PGS1, Q32NB8); Glycerol-3-phosphate acyltransferase 1, mitochondrial (GPAM, Q9HCL2); Glycerol-3-phosphate dehydrogenase [NAD(+)], cytoplasmic (GPD1, P21695); Phosphatidylglycerophosphatase and protein-tyrosine phosphatase 1 (PTPMT1, Q8WUK0); 1-acyl-sn-glycerol-3-phosphate acyltransferase epsilon (AGPAT5, Q9NUQ2)

Metabolites:
Anteisotridecanoyl-CoA; CDP-DG(a-13:0/a-13:0); CDP-DG(a-17:0/18:2(9Z,11Z)); CL(a-13:0/a-13:0/a-17:0/18:2(9Z,11Z)); Coenzyme A; Cytidine monophosphate; Cytidine triphosphate; Dihydroxyacetone phosphate; Glycerol 3-phosphate; Hydrogen Ion; LPA(a-13:0/0:0); NAD; NADH; PA(a-13:0/a-13:0); PG(a-13:0/a-13:0); PGP(a-13:0/a-13:0); Phosphate; Pyrophosphate; Water

References:
PMID 16678169, PMID 21173190, PMID 22409430, PMID 18238778, PMID 16460752, PMID 24549054, PMID 7772607, PMID 14702039, PMID 17974005